A KEGG organism pathway
Organism: Rhodococcus erythropolis PR4 (Prokaryotes > Bacteria > Actinomycetota > Rhodococcus)
Derived from the reference map by orthology, which does not show that the pathway is active here.

[Interactions and regulation (reference wiring, genes placed by orthology)]
  ptsI activates ptsH by phosphorylation.
  ptsH activates RER_39630 [crr] and RER_39610 [nagE] by phosphorylation.
  RER_39630 [crr] is linked to D-Glucose 6-phosphate (relation type not given).
  RER_39610 [nagE] is linked to N-Acetyl-D-glucosamine 6-phosphate (relation type not given).
  RER_39630 [crr] is linked to Maltose 6'-phosphate/D-Glucose 6-phosphate (relation type not given).
  RER_39630 [crr] is linked to Arbutin 6-phosphate/Salicin 6-phosphate/6-Phospho-beta-D-glucosyl-(1,4)-D-glucose (relation type not given).
  RER_39630 [crr] is linked to N-Acetylmuramic acid 6-phosphate (relation type not given).
  RER_39630 [crr] is linked to alpha,alpha'-Trehalose 6-phosphate (relation type not given).
  ptsH activates RER_27700 [fruA] by phosphorylation.
  D-Glucose is linked to RER_39630 [crr] (relation type not given).
  fruK is linked to beta-D-Fructose 1,6-bisphosphate (relation type not given).
  N-Acetyl-D-glucosamine is linked to RER_39610 [nagE] (relation type not given).
  Maltose/D-Glucose is linked to RER_39630 [crr] (relation type not given).
  Arbutin/Salicin/Cellobiose is linked to RER_39630 [crr] (relation type not given).
  alpha,alpha-Trehalose is linked to RER_39630 [crr] (relation type not given).
  N-Acetylmuramate is linked to RER_39630 [crr] (relation type not given).

[Genes]
  ptsI (RER_27730): phosphoenolpyruvate--protein phosphotransferase [K08483; EC 2.7.3.9]
  ptsI (RER_39590): phosphoenolpyruvate--protein phosphotransferase [K08483; EC 2.7.3.9]
  ptsH (RER_27690): phosphocarrier protein HPr [K02784]
  ptsH (RER_39600): phosphocarrier protein HPr [K02784]
  RER_39630: phosphotransferase system enzyme IIA component [K02777; EC 2.7.1.-]
  RER_39610: phosphotransferase system enzyme IIC component [K02804; EC 2.7.1.193]
  RER_27700: phosphotransferase system enzyme II [K02770; EC 2.7.1.202]
  fruK (RER_27710): putative 1-phosphofructokinase [K00882; EC 2.7.1.56]

The pathway described above: Phosphotransferase system (PTS) - Rhodococcus erythropolis PR4
KEGG pathway rer02060
Class: Environmental Information Processing > Membrane transport
